One subsystem of bin42.mdl (vicru93/Community-scale-metabolic-modelling-in-AD), a genome-scale metabolic model of an organism or community that the file does not name: 13 reactions and 18 genes.
The model file names no subsystems; reactions are grouped by the subsystem or pathway that their identifiers have in BiGG, VMH, KEGG or MetaCyc, so a group may be only a fragment of its pathway.

1. Na+/Proline-L symporter
   L-Proline [extracellular space] + Na+ [extracellular space] <-> L-Proline [cytosol] + Na+ [cytosol]
   Genes: bin42.fa_assembly.RAST.CDS.368 and bin42.fa_assembly.RAST.CDS.368_mRNA

2. Transport of cytidine, extracellular
   H+ [extracellular space] + Cytidine [extracellular space] <-> H+ [cytosol] + Cytidine [cytosol]
   Genes: bin42.fa_assembly.RAST.CDS.2019_mRNA and bin42.fa_assembly.RAST.CDS.2019

3. Uridine permease
   H+ [extracellular space] + Uridine [extracellular space] <-> H+ [cytosol] + Uridine [cytosol]
   Genes: bin42.fa_assembly.RAST.CDS.2019_mRNA and bin42.fa_assembly.RAST.CDS.2019

4. Aspartate-H+ symport
   L-Aspartate [extracellular space] + H+ [extracellular space] <-> L-Aspartate [cytosol] + H+ [cytosol]
   Genes: bin42.fa_assembly.RAST.CDS.1376

5. Inorganic phosphate transporter, EC 2.A.20.-.-
   Phosphate [cytosol] + H+ [cytosol] -> Phosphate [extracellular space] + H+ [extracellular space]
   Genes: bin42.fa_assembly.RAST.CDS.1037_mRNA and bin42.fa_assembly.RAST.CDS.627 and bin42.fa_assembly.RAST.CDS.627_mRNA and bin42.fa_assembly.RAST.CDS.1037

6. Proton sodium antiport
   H+ [cytosol] + Na+ [extracellular space] <-> H+ [extracellular space] + Na+ [cytosol]
   Genes: bin42.fa_assembly.RAST.CDS.780_mRNA and bin42.fa_assembly.RAST.CDS.780

7. L-fucose transport via proton symport
   H+ [extracellular space] + L-Fucose [extracellular space] <-> H+ [cytosol] + L-Fucose [cytosol]
   Genes: bin42.fa_assembly.RAST.CDS.284_mRNA and bin42.fa_assembly.RAST.CDS.284 and bin42.fa_assembly.RAST.CDS.1398 and bin42.fa_assembly.RAST.CDS.1398_mRNA

8. Cob(1)alamin transport via ABC system (periplasm), EC 3.6.3.33
   H2O [cytosol] + ATP [cytosol] + Cbl [extracellular space] -> ADP [cytosol] + Phosphate [cytosol] + H+ [cytosol] + Cbl [cytosol]
   Genes: bin42.fa_assembly.RAST.CDS.436 and bin42.fa_assembly.RAST.CDS.437 and bin42.fa_assembly.RAST.CDS.435

9. acetate reversible transport via proton symport, EC 2.A.1.13.-
   Acetate [extracellular space] + H+ [extracellular space] <-> Acetate [cytosol] + H+ [cytosol]

10. Methanol diffusion
   Methanol [extracellular space] <-> Methanol [cytosol]

11. Thiamine transporter
   H+ [extracellular space] + Thiamin [extracellular space] -> H+ [cytosol] + Thiamin [cytosol]

12. NADP transporter
   NADP [extracellular space] -> NADP [cytosol]

13. Cobalt-ABC transport
   H2O [cytosol] + ATP [cytosol] + Co2+ [extracellular space] -> ADP [cytosol] + Phosphate [cytosol] + H+ [cytosol] + Co2+ [cytosol]

Genes: bin42.fa_assembly.RAST.CDS.368, bin42.fa_assembly.RAST.CDS.368_mRNA, bin42.fa_assembly.RAST.CDS.2019_mRNA, bin42.fa_assembly.RAST.CDS.2019, bin42.fa_assembly.RAST.CDS.1376, bin42.fa_assembly.RAST.CDS.1037_mRNA, bin42.fa_assembly.RAST.CDS.627, bin42.fa_assembly.RAST.CDS.627_mRNA, bin42.fa_assembly.RAST.CDS.1037, bin42.fa_assembly.RAST.CDS.780_mRNA, bin42.fa_assembly.RAST.CDS.780, bin42.fa_assembly.RAST.CDS.284_mRNA, bin42.fa_assembly.RAST.CDS.284, bin42.fa_assembly.RAST.CDS.1398, bin42.fa_assembly.RAST.CDS.1398_mRNA, bin42.fa_assembly.RAST.CDS.436, bin42.fa_assembly.RAST.CDS.437, bin42.fa_assembly.RAST.CDS.435

Subsystem: Transport, extracellular